One subsystem of Path2Models BMID000000142061, a genome-scale metabolic model of Helicobacter pylori (strain Gambia94/24): 1 reaction and 4 genes.
The model assigns no subsystems; reactions are grouped by the KEGG pathway of their KEGG reaction, so a group may be only a fragment of its pathway. Arrows are two-way because the pipeline did not curate directions.

reaction | equation | compartment | EC | gene rule | PMID
Acetyl-CoA:carbon-dioxide ligase (ADP-forming) | H(+) + malonyl-CoA(5-) + ADP + phosphate ⇌ acetyl-CoA(4-) + ATP + bicarbonate | intracellular | 6.4.1.2 | HPGAM_02860 or HPGAM_04915 or HPGAM_05560 or HPGAM_05565 | -

Subsystem: Tetracycline biosynthesis